Folate Metabolism in Ruminiclostridium thermocellum ATCC 27405
Subsystem of EMBL GEMs Ruminiclostridium thermocellum ATCC 27405, a genome-scale metabolic model of Ruminiclostridium thermocellum ATCC 27405. It holds 8 reactions and 6 genes.
The model file names no subsystems; reactions are grouped by the subsystem or pathway that their identifiers have in BiGG, VMH, KEGG or MetaCyc, so a group may be only a fragment of its pathway.

reaction | equation | compartment | EC | gene rule | PMID
Formate-tetrahydrofolate ligase | ATP + Formate + 5,6,7,8-Tetrahydrofolate => 10-Formyltetrahydrofolate + ADP + Phosphate | cytosol | 6.3.4.3 | CTHE_RS12505 | -
Methenyltetrahydrofolate cyclohydrolase | H2O + 5,10-Methenyltetrahydrofolate <=> 10-Formyltetrahydrofolate + H+ | cytosol | 3.5.4.9 | folD | -
Glycolaldehyde dehydrogenase | Glycolaldehyde + H2O + Nicotinamide adenine dinucleotide => Glycolate + 2 H+ + Nicotinamide adenine dinucleotide - reduced | cytosol | 1.2.1.21 | CTHE_RS11640 | -
2-amino-4-hydroxy-6-hydroxymethyldihydropteridine diphosphokinase | ATP + 2 Amino 4 hydroxy 6 hydroxymethyl 7 8 dihydropteridine => AMP + H+ + 2 Amino 4 hydroxy 6 hydroxymethyl 7 8 dihydropteridine diphosphate | cytosol | - | folK | -
Dihydropteroate synthase | 4-Aminobenzoate + 2 Amino 4 hydroxy 6 hydroxymethyl 7 8 dihydropteridine diphosphate => Dihydropteroate + Diphosphate | cytosol | 2.5.1.15 | folP | -
Methylenetetrahydrofolate dehydrogenase (NADP) | 5,10-Methylenetetrahydrofolate + Nicotinamide adenine dinucleotide phosphate <=> 5,10-Methenyltetrahydrofolate + Nicotinamide adenine dinucleotide phosphate - reduced | cytosol | 1.5.1.5 | folD | -
Dihydrofolate reductase | 7,8-Dihydrofolate + Nicotinamide adenine dinucleotide phosphate <=> Nicotinamide adenine dinucleotide phosphate - reduced + Folate | cytosol | - | CTHE_RS06375 | -
Folate reductase | Nicotinamide adenine dinucleotide phosphate - reduced + Folate => 7,8-Dihydrofolate + Nicotinamide adenine dinucleotide phosphate | cytosol | 1.5.1.3 | CTHE_RS06375 | -